AGORA2 Escherichia coli O157 H7 str 1125: Nitrogen metabolism
Organism: Escherichia coli O157 H7 str 1125
6 reactions and 3 genes.

- Cyanate + H2O -> Carbamate in the cytosol. carbamate hydro-lyase (EC 4.2.1.104), encoded by ECF_RS24800. MetaNetX MNXR17227.
- Carbamate + 2 H+ <-> CO2 + Ammonium in the cytosol. carbamate hydro-lyase (EC 4.2.1.104), encoded by ECF_RS24800. MetaNetX MNXR81877.
- Cyanate + H+ + Bicarbonate <-> Carbamate + CO2 in the cytosol. Cyanate C-N-lyase, encoded by ECF_RS24800.
- NADH + 2 Nitric oxide + 2 O2 -> H+ + NAD+ + 2 Nitrate in the cytosol. nitric oxide dioxygenase (EC 1.14.12.17), encoded by 997825.3.4079_88.peg. MetaNetX MNXR3849.
- NADPH + 2 Nitric oxide + 2 O2 -> H+ + NADP+ + 2 Nitrate in the cytosol. nitric oxide dioxygenase (EC 1.14.12.17), encoded by 997825.3.4079_88.peg. MetaNetX MNXR3850.
- H2O + 2 H+ + (-)-Ureidoglycolate -> CO2 + glyoxylate + 2 Ammonium in the cytosol. Ureidoglycolate hydrolase (EC 3.5.3.19), encoded by ECF_RS21565. MetaNetX MNXR84388.

Genes: ECF_RS24800, 997825.3.4079_88.peg, ECF_RS21565